Glyoxylate and dicarboxylate metabolism in an organism or community that the file does not name
Subsystem of SRR9221913.asm1 (Gibbons-Lab/2021_microbiome_course_data), a genome-scale metabolic model of an organism or community that the file does not name. It holds 6 reactions and 9 genes.
The model file names no subsystems; reactions are grouped by the subsystem or pathway that their identifiers have in BiGG, VMH, KEGG or MetaCyc, so a group may be only a fragment of its pathway.

1. 2-dehydro-3-deoxy-phosphogluconate aldolase, EC 4.1.3.16, 4.1.3.42
   4 Hydroxy 2 oxoglutarate <=> Glyoxylate + Pyruvate  (cytosol)
   Genes: k141_0_3 and k141_11_12

2. Glyoxylate oxidase
   Glyoxylate + H2O + Nicotinamide adenine dinucleotide => 2 H+ + Nicotinamide adenine dinucleotide - reduced + Oxalate  (cytosol)
   Genes: k141_27_30 or k141_30_5

3. Serine-glyoxilate aminotransferase, EC 2.6.1.45
   Glyoxylate + L-Serine <=> Glycine + Hydroxypyruvate  (cytosol)

4. Glycine oxidase, EC 1.4.3.19, 1.4.3.3
   Glycine + H2O + O2 => Glyoxylate + Hydrogen peroxide + Ammonium  (cytosol)
   Genes: k141_26_183

5. Glycolate oxidase, EC 1.1.3.15
   Glycolate + O2 => Glyoxylate + Hydrogen peroxide  (cytosol)
   Genes: k141_52_164 or k141_52_165

6. (3R)-3-Hydroxybutanoyl-CoA hydro-lyase, EC 4.2.1.55
   (R)-3-Hydroxybutyryl-CoA <=> Crotonoyl-CoA + H2O  (cytosol)
   Genes: k141_24_16 or k141_58_474